One subsystem of AGORA2 Clostridium bolteae 90A5, a genome-scale metabolic model of Clostridium bolteae 90A5, version 2.01: 4 reactions and 8 genes.

1. Diphosphomevalonate Decarboxylase, Cytosol
   (R)-5-Diphosphomevalonate + ATP -> ADP + CO2 + Isopentenyl diphosphate + phosphate  (cytosol)
   Genes: WP_002569590.1

2. Isopentenyl-Diphosphate D-Isomerase, EC 5.3.3.2
   Isopentenyl diphosphate <-> Dimethylallyl diphosphate  (cytosol)
   Genes: WP_002569749.1 or HMPREF1095_RS03635

3. (2E,6E)-farnesyl-diphosphate diphosphate-lyase(alpha-farnesene-forming)
   Farnesyl diphosphate <-> alpha-Farnesene + Diphosphate  (cytosol)
   Genes: WP_002568999.1 or HMPREF1095_RS20265

4. Mevalonate Kinase (ATP) Cytosol
   ATP + (R)-mevalonate -> (R)-5-phosphonatomevalonate(3-) + ADP + H+  (cytosol)
   Genes: HMPREF1095_RS10680 or HMPREF1095_RS27500 or WP_002567530.1

Genes: WP_002569590.1, WP_002568999.1, HMPREF1095_RS20265, WP_002569749.1, HMPREF1095_RS03635, HMPREF1095_RS10680, HMPREF1095_RS27500, WP_002567530.1

Subsystem: Squalene and cholesterol synthesis